One subsystem of AGORA2 Escherichia coli O157 H str 493 89, a genome-scale metabolic model of Escherichia coli O157 H str 493 89, version 2.01: 184 reactions and 3 genes.

1. 1-hydroxy S-ibuprofen beta-glucuronidase
   1-hydroxy S-ibuprofen-glucuronide + H2O → 1-hydroxy S-ibuprofen + D-glucuronate + H+  (cytosol)
   Genes: 926027.3.191_56.peg

2. 1-OH-midazolam-glucuronide beta-glucuronidase
   1-OH-midazolam-glucuronide + H2O → 1-OH-midazolam + D-glucuronate  (cytosol)
   Genes: 926027.3.191_56.peg

3. 2-hydroxy-atorvastatin-acyl-glucuronide beta-glucuronidase
   2-hydroxy-atorvastatin-acyl-glucuronide + H2O → 2-hydroxy-atorvastatin-acid / ortho-hydroxy-atorvastatin acid + D-glucuronate + H+  (cytosol)
   Genes: 926027.3.191_56.peg

4. 2-hydroxy-atorvastatin-lactone-glucuronide beta-glucuronidase
   2-hydroxy-atorvastatin-lactone-glucuronide + H2O → 2-hydroxy-atorvastatin-lactone / ortho-hydroxy-atorvastatin lactone + D-glucuronate  (cytosol)
   Genes: 926027.3.191_56.peg

5. 2-hydroxy-S-ibuprofen beta-glucuronidase
   2-hydroxy S-ibuprofen-glucuronide + H2O → 2-hydroxy-S-ibuprofen + D-glucuronate + H+  (cytosol)
   Genes: 926027.3.191_56.peg

6. 2-Hydroxy Carbamazepine Glucuronide beta-glucuronidase
   2-Hydroxy Carbamazepine Glucuronide + H2O → 2-Hydroxycarbamazepine + D-glucuronate  (cytosol)
   Genes: 926027.3.191_56.peg

7. 2-Hydroxymetronidazole Glucuronide beta-glucuronidase
   2-Hydroxymetronidazole Glucuronide + H2O → 2-Hydroxymetronidazole + D-glucuronate  (cytosol)
   Genes: 926027.3.191_56.peg

8. 3-hydroxy S-ibuprofen beta-glucuronidase
   3-hydroxy S-ibuprofen-glucuronide + H2O → 3-hydroxy S-ibuprofen + D-glucuronate + H+  (cytosol)
   Genes: 926027.3.191_56.peg

9. 3-Hydroxy Carbamazepine Glucuronide beta-glucuronidase
   3-Hydroxy Carbamazepine Glucuronide + H2O → 3-Hydroxycarbamazepine + D-glucuronate  (cytosol)
   Genes: 926027.3.191_56.peg

10. 3-Hydroxydesloratadine Glucuronide beta-glucuronidase
   3-Hydroxydesloratadine Glucuronide + H2O → 3-Hydroxydesloratadine + D-glucuronate  (cytosol)
   Genes: 926027.3.191_56.peg

11. 3-Hydroxy N-Desethylamiodarone Glucuronide (3-Hydroxy_MDEA_Glc) (M15) beta-glucuronidase
   3-Hydroxy N-Desethylamiodarone Glucuronide (3-Hydroxy_MDEA_Glc) (M15) + H2O → 3-Hydroxy N-Desethylamiodarone (3-Hydroxy_MDEA) (M8) + D-glucuronate  (cytosol)
   Genes: 926027.3.191_56.peg

12. 3-Hydroxymorphinan O-Glucuronide beta-glucuronidase
   3-Hydroxymorphinan O-Glucuronide + H2O → 3-Hydroxymorphinan + D-glucuronate  (cytosol)
   Genes: 926027.3.191_56.peg

13. 4-Dehydroxytempol 1-O-Glucuronide beta-glucuronidase
   4-Dehydroxytempol 1-O-Glucuronide + H2O → 4-Dehydroxytempol + D-glucuronate + H+  (cytosol)
   Genes: 926027.3.191_56.peg

14. 4-OH-midazolam-glucuronide beta-glucuronidase
   4-OH-midazolam-glucuronide + H2O → 4-OH-midazolam + D-glucuronate  (cytosol)
   Genes: 926027.3.191_56.peg

15. 4-Hydroxydiclofenac Glucuronide beta-glucuronidase
   4-Hydroxydiclofenac Glucuronide + H2O → 4-Hydroxydiclofenac + D-glucuronate + H+  (cytosol)
   Genes: 926027.3.191_56.peg

16. 4-Hydroxybenzyl Ketoprofen Glucuronide beta-glucuronidase
   4-Hydroxybenzyl Ketoprofen Glucuronide + H2O → 4-Hydroxybenzyl Ketoprofen + D-glucuronate + H+  (cytosol)
   Genes: 926027.3.191_56.peg

17. 4-Hydroxy Levamisole Glucuronide beta-glucuronidase
   4-Hydroxy Levamisole Glucuronide + H2O → 4-Hydroxy Levamisole (M1) + D-glucuronate  (cytosol)
   Genes: 926027.3.191_56.peg

18. 4-Hydroxymethamphetamine Glucuronide beta-glucuronidase
   4-Hydroxymethamphetamine Glucuronide + H2O → 4-Hydroxymethamphetamine + D-glucuronate + H+  (cytosol)
   Genes: 926027.3.191_56.peg

19. 4-Hydroxypropranolol Glucuronide beta-glucuronidase
   4-Hydroxypropranolol Glucuronide + H2O → 4-Hydroxypropanolol + D-glucuronate  (cytosol)
   Genes: 926027.3.191_56.peg

20. 4-Hydroxy Triazolam Glucuronide beta-glucuronidase
   4-Hydroxy Triazolam Glucuronide + H2O → 4-Hydroxytriazolam + D-glucuronate  (cytosol)
   Genes: 926027.3.191_56.peg

21. 4-Hydroxyvoriconazole Glucuronide beta-glucuronidase
   4-Hydroxyvoriconazole Glucuronide + H2O → 4-Hydroxyvoriconazole + D-glucuronate + H+  (cytosol)
   Genes: 926027.3.191_56.peg

22. 5-hydroxy-fluvastatin-glucuronide beta-glucuronidase
   5-hydroxy-fluvastatin-glucuronide + H2O → 5-hydroxy-fluvastatin + D-glucuronate  (cytosol)
   Genes: 926027.3.191_56.peg

23. 5-Hydroxy-Sulfapyridine-O-Glucuronide beta-glucuronidase
   5-Hydroxy-Sulfapyridine-O-Glucuronide + H2O → 5-Hydroxy-Sulfapyridine + D-glucuronate + H+  (cytosol)
   Genes: 926027.3.191_56.peg

24. 6-beta-OH-gliclazide-glucuronide beta-glucuronidase
   6-beta-OH-gliclazide-glucuronide + H2O → 6-beta-OH-gliclazide + D-glucuronate  (cytosol)
   Genes: 926027.3.191_56.peg

25. 6-hydroxy-fluvastatin-glucuronide beta-glucuronidase
   6-hydroxy-fluvastatin-glucuronide + H2O → 6-hydroxy-fluvastatin + D-glucuronate  (cytosol)
   Genes: 926027.3.191_56.peg

26. 7-beta-OH-gliclazide beta-glucuronidase
   7-beta-OH-gliclazide-glucuronide + H2O → 7-beta-OH-gliclazide + D-glucuronate  (cytosol)
   Genes: 926027.3.191_56.peg

27. 7-hydroxy-Efavirenz Glucuronide beta-glucuronidase
   7-hydroxy-Efavirenz Glucuronide + H2O → 7-hydroxy-Efavirenz + D-glucuronate + H+  (cytosol)
   Genes: 926027.3.191_56.peg

28. 8 14-Dihydroxyefavirenz Glucuronide beta-glucuronidase
   8,14-Dihydroxyefavirenz Glucuronide + H2O → 8,14-Dihydroxyefavirenz + D-glucuronate + H+  (cytosol)
   Genes: 926027.3.191_56.peg

29. 8-hydroxy-Efavirenz Glucuronide beta-glucuronidase
   8-hydroxy-Efavirenz Glucuronide + H2O → 8-hydroxy-Efavirenz + D-glucuronate + H+  (cytosol)
   Genes: 926027.3.191_56.peg

30. 5-aminosalicylic acid acetylation
   5-Aminosalicylic Acid (Mesalamine) + Acetyl-CoA → N-Acetyl-5-Aminosalicylic Acid + CoA  (cytosol)
   Genes: 926027.3.4827_48.peg

31. Acetaminophen glucuronide beta-glucuronidase
   Acetaminophen glucuronide + H2O → acetaminophen/ paracetamol + D-glucuronate  (cytosol)
   Genes: 926027.3.191_56.peg

32. Acetaminophen Glucuronide beta-glucuronidase
   Acetaminophen Glucuronide + H2O → acetaminophen/ paracetamol + D-glucuronate  (cytosol)
   Genes: 926027.3.191_56.peg

33. Acetyl 4-Aminobenzoylglycine Glucuronide beta-glucuronidase
   Acetyl 4-Aminobenzoylglycine Glucuronide + H2O → Acetyl 4-Aminobenzoylglycine + D-glucuronate  (cytosol)
   Genes: 926027.3.191_56.peg

34. Glycerone Phosphate Phosphohydrolase (Fostamatinib), periplasmatic
   O2 [periplasm] + R788 (Fostamatinib) [periplasm] → CO2 [periplasm] + H+ [cytosol] + phosphate [cytosol] + R406 [periplasm]

35. 4-Hydroxyalprazolam Glucuronide beta-glucuronidase
   4-Hydroxyalprazolam Glucuronide + H2O → 4-Hydroxyalprazolam + D-glucuronate  (cytosol)
   Genes: 926027.3.191_56.peg

36. Alpha-Hydroxyalprazolam Glucuronide beta-glucuronidase
   Alpha-Hydroxyalprazolam Glucuronide + H2O → Alpha-Hydroxyalprazolam + D-glucuronate  (cytosol)
   Genes: 926027.3.191_56.peg

37. Desmethylalfentanil Glucuronide (AM14 Glucuronide) beta-glucuronidase
   Desmethylalfentanil Glucuronide (AM14 Glucuronide) + H2O → Desmethylalfentanil (AM14) + D-glucuronate + H+  (cytosol)
   Genes: 926027.3.191_56.peg

38. AM1c-glucuronide (cyclosporine) beta-glucuronidase
   AM1c-glucuronide (cyclosporine) + H2O → AM1c (cyclosporine) + D-glucuronate  (cytosol)
   Genes: 926027.3.191_56.peg

39. N-(4-Hydroxyphenyl)Propanamide Glucuronide (AM5 Glucuronide) beta-glucuronidase
   N-(4-Hydroxyphenyl)Propanamide Glucuronide (AM5 Glucuronide) + H2O → N-(4-Hydroxyphenyl)Propanamide (AM5) + D-glucuronate + H+  (cytosol)
   Genes: 926027.3.191_56.peg

40. Desmethylnoralfentanil Glucuronide (AM6 Glucuronide) beta-glucuronidase
   Desmethylnoralfentanil Glucuronide (AM6 Glucuronide) + H2O → Desmethylnoralfentanil (AM6) + D-glucuronate + H+  (cytosol)
   Genes: 926027.3.191_56.peg

41. Carboxylamiodarone Glucuronide (M19) beta-glucuronidase
   Carboxylamiodarone Glucuronide (M19) + H2O → Carboxylamiodarone (M12) + D-glucuronate + H+  (cytosol)
   Genes: 926027.3.191_56.peg

42. Amiodarone Glucuronide (M16) beta-glucuronidase
   Amiodarone Glucuronide (M16) + H2O → Amiodarone + D-glucuronate + H+  (cytosol)
   Genes: 926027.3.191_56.peg

43. Amantadine M6 Glucuronide beta-glucuronidase
   Amantadine M6 Glucuronide + H2O → Oxidation Product Of M3 M6 + D-glucuronate  (cytosol)
   Genes: 926027.3.191_56.peg

44. 4-Aminobenzoylglycine Glucuronide beta-glucuronidase
   4-Aminobenzoylglycine Glucuronide + H2O → 4-Aminobenzoylglycine + D-glucuronate  (cytosol)
   Genes: 926027.3.191_56.peg

45. atorvastatin-acyl-glucuronide / G2 beta-glucuronidase
   atorvastatin-acyl-glucuronide / G2 → atorvastatin-lactone + D-glucuronate  (cytosol)
   Genes: 926027.3.191_56.peg

46. atorvastatin-ether-glucuronide -G1 beta-glucuronidase
   atorvastatin-ether-glucuronide -G1 + 2 H2O → atorvastatin-acid + 2 D-glucuronate  (cytosol)
   Genes: 926027.3.191_56.peg

47. atorvastatin-lactone-ether-glucuronide / G3 beta-glucuronidase
   atorvastatin-lactone-ether-glucuronide / G3 + H2O → atorvastatin-lactone + D-glucuronate  (cytosol)
   Genes: 926027.3.191_56.peg

48. Bis-(P-Hydroxy-Phenyl)-Pyridyl-2-Methane Glucuronide beta-glucuronidase
   Bis-(P-Hydroxy-Phenyl)-Pyridyl-2-Methane Glucuronide + H2O → (Bis-(P-Hydroxyphenyl)-Pyridyl-2-Methane + D-glucuronate + H+  (cytosol)
   Genes: 926027.3.191_56.peg

49. BILR M10 beta-glucuronidase
   BILR M10 + H2O → BILR 355 + D-glucuronate + H+  (cytosol)
   Genes: 926027.3.191_56.peg

50. BILR M12 beta-glucuronidase
   BILR M12 + H2O → BILR M7 + D-glucuronate + H+  (cytosol)
   Genes: 926027.3.191_56.peg

51. BILR M15 beta-glucuronidase
   BILR M15 + H2O → BILR M14 + D-glucuronate + H+  (cytosol)
   Genes: 926027.3.191_56.peg

52. BILR M16 beta-glucuronidase
   BILR M16 + H2O → BILR 355 + D-glucuronate + H+  (cytosol)
   Genes: 926027.3.191_56.peg

53. Bosentan Glucuronide beta-glucuronidase
   Bosentan Glucuronide + H2O → Bosentan + D-glucuronate + H+  (cytosol)
   Genes: 926027.3.191_56.peg

54. Benzoic Acid Glucuronide beta-glucuronidase
   Benzoic Acid Glucuronide + H2O → benzoate + D-glucuronate + H+  (cytosol)
   Genes: 926027.3.191_56.peg

55. Chloramphenicol Microbiota nitroreduction, periplasmatic
   Chloramphenicol [periplasm] + H+ [cytosol] + NADPH [cytosol] ⇌ H2O [cytosol] + NADP+ [cytosol] + Nitrosochloramphenicol [periplasm]

56. S-carboxy ibuprofen beta-glucuronidase
   S-carboxy ibuprofen glucuronide + H2O → S-carboxy ibuprofen + D-glucuronate + H+  (cytosol)
   Genes: 926027.3.191_56.peg

57. Carbamazepine Glucuronide beta-glucuronidase
   Carbamazepine Glucuronide + H2O → Carbamazepine + D-glucuronate  (cytosol)
   Genes: 926027.3.191_56.peg

58. Cytochrome Cbb3 oxidase (Ubiquinol), periplasmatic
   4 H+ [cytosol] + 0.5 O2 [cytosol] + Ubiquinol-8 [cytosol] → H2O [cytosol] + 4 H+ [periplasm] + Ubiquinone-8 [cytosol]

59. CD6168 Glucuronide beta-glucuronidase
   CD6168 Glucuronide + H2O → CD6168 + D-glucuronate + 2 H+  (cytosol)
   Genes: 926027.3.191_56.peg

60. Chloramphenicol 3-Glucuronide beta-glucuronidase
   Chloramphenicol 3-Glucuronide + H2O → Chloramphenicol + D-glucuronate  (cytosol)
   Genes: 926027.3.191_56.peg

61. Carboxycelecoxib Glucuronide beta-glucuronidase
   Carboxycelecoxib Glucuronide + H2O → Carboxycelecoxib + D-glucuronate + H+  (cytosol)
   Genes: 926027.3.191_56.peg

62. Celecoxib Glucuronide beta-glucuronidase
   Celecoxib Glucuronide + H2O → Celecoxib + D-glucuronate  (cytosol)
   Genes: 926027.3.191_56.peg

63. Clopidogrel Acyl-Beta-D-Glucuronide beta-glucuronidase
   Clopidogrel Acyl-Beta-D-Glucuronide + H2O → Clopidogrel Carboxylic Acid + D-glucuronate  (cytosol)
   Genes: 926027.3.191_56.peg

64. cerivastatin-M1-glucuronide beta-glucuronidase
   cerivastatin-M1-glucuronide + H2O → cerivastatin-M1 + D-glucuronate  (cytosol)
   Genes: 926027.3.191_56.peg

65. cerivastatin-M23-glucuronide beta-glucuronidase
   cerivastatin-M23-glucuronide + H2O → cerivastatin-M23 + D-glucuronate  (cytosol)
   Genes: 926027.3.191_56.peg

66. Clonazepam Microbiota nitroreduction, periplasmatic
   Clonazepam [periplasm] + 3 H+ [cytosol] + 3 NADPH [cytosol] ⇌ 7-Aminoclonazepam [periplasm] + 2 H2O [cytosol] + 3 NADP+ [cytosol]

67. Deaminated Amiodarone Glucuronide (M14) beta-glucuronidase
   Deaminated Amiodarone Glucuronide (M14) + H2O → Deaminated Amiodarone (M5) + D-glucuronate  (cytosol)
   Genes: 926027.3.191_56.peg

68. Diclofenac Acyl Glucuronide beta-glucuronidase
   Diclofenac Acyl Glucuronide + H2O → Diclofenac + D-glucuronate + H+  (cytosol)
   Genes: 926027.3.191_56.peg

69. Di-N-Desethylamiodarone Glucuronide Conjugate (DDEA_Glc) beta-glucuronidase
   Di-N-Desethylamiodarone Glucuronide Conjugate (DDEA_Glc) + H2O → Di-N-Desethylamiodarone (DDEA) + D-glucuronate  (cytosol)
   Genes: 926027.3.191_56.peg

70. Desmethylastemozole Glucuronide beta-glucuronidase
   Desmethylastemozole Glucuronide + H2O → Desmethylastemizole + D-glucuronate  (cytosol)
   Genes: 926027.3.191_56.peg

71. Digoxin 16-Glucuronide beta-glucuronidase
   Digoxin 16-Glucuronide + H2O → Digoxin + D-glucuronate + H+  (cytosol)
   Genes: 926027.3.191_56.peg

72. Deleobuvir Glucuronide beta-glucuronidase
   Deleobuvir Glucuronide + H2O → Deleobuvir + D-glucuronate + 2 H+  (cytosol)
   Genes: 926027.3.191_56.peg

73. Donepezil Metabolite M11 beta-glucuronidase
   Donepezil Metabolite M11 + H2O → 6-O-Desmethyldonepezil + D-glucuronate  (cytosol)
   Genes: 926027.3.191_56.peg

74. Donepezil Metabolite M12 beta-glucuronidase
   Donepezil Metabolite M12 + H2O → 5-O-Desmethyl Donepezil + D-glucuronate  (cytosol)
   Genes: 926027.3.191_56.peg

75. Donepezil Metabolite M13 beta-glucuronidase
   Donepezil Metabolite M13 + H2O → Donepezil Metabolite M9 + D-glucuronate  (cytosol)
   Genes: 926027.3.191_56.peg

76. Donepezil Metabolite M14 beta-glucuronidase
   Donepezil Metabolite M14 + H2O → Donepezil Metabolite M9 + D-glucuronate  (cytosol)
   Genes: 926027.3.191_56.peg

77. Etravarine Dihydroxylated Glucuronide beta-glucuronidase
   Etravarine Dihydroxylated Glucuronide + H2O → Etravarine Dihydroxylated (M4, M5, M6) + D-glucuronate + H+  (cytosol)
   Genes: 926027.3.191_56.peg

78. Dihydroxyvoriconazole Glucuronide beta-glucuronidase
   Dihydroxyvoriconazole Glucuronide + H2O → Dihydroxyvoriconazole + D-glucuronate + H+  (cytosol)
   Genes: 926027.3.191_56.peg

79. Dextrorphan O-Glucuronide beta-glucuronidase
   Dextrorphan O-Glucuronide + H2O → Dextrorphan + D-glucuronate + H+  (cytosol)
   Genes: 926027.3.191_56.peg

80. Efavirenz Glucuronide beta-glucuronidase
   Efavirenz Glucuronide + H2O → Efavirenz + D-glucuronate + H+  (cytosol)
   Genes: 926027.3.191_56.peg

81. Eltrombopag Glucuronide (M2) beta-glucuronidase
   Eltrombopag Glucuronide (M2) + H2O → Eltrombopag + D-glucuronate + H+  (cytosol)
   Genes: 926027.3.191_56.peg

82. Eltrombopag M4 (Glucuronide Conjugate) beta-glucuronidase
   Eltrombopag M4 (Glucuronide Conjugate) + H2O → D-glucuronate + H+ + Sb_Y (Intermediate Of M4)  (cytosol)
   Genes: 926027.3.191_56.peg

83. Estradiol-17-glucuronide beta-glucuronidase
   17beta-estradiol 3-glucosiduronic acid + H2O → Estradiol c + D-glucuronate + H+  (cytosol)
   Genes: 926027.3.191_56.peg

84. Estriol-16-glucuronide beta-glucuronidase
   16-Glucuronide-estriol + H2O → Estriol c + D-glucuronate + H+  (cytosol)
   Genes: 926027.3.191_56.peg

85. Estrone-3-glucuronide beta-glucuronidase
   estrone 3-glucosiduronic acid + H2O → Estrone cytosol + D-glucuronate + H+  (cytosol)
   Genes: 926027.3.191_56.peg

86. Ezetimibe Glucuronide beta-glucuronidase
   Ezetimibe Glucuronide + H2O → Ezetimibe + D-glucuronate  (cytosol)
   Genes: 926027.3.191_56.peg

87. Cytosine Deaminase (5-Fluorocytosine)
   5-Fluorocytosine + H2O + H+ → 5-Fluorouracil + Ammonium  (cytosol)
   Genes: 926027.3.3342.peg

88. Cytosine Deaminase (5-Fluorocytosine), periplasmatic
   5-Fluorocytosine + H2O + H+ → 5-Fluorouracil + Ammonium  (periplasm)

89. fluvstatin-glucuronide beta-glucuronidase
   fluvstatin-glucuronide + H2O → fluvastatin + D-glucuronate  (cytosol)
   Genes: 926027.3.191_56.peg

90. des-isopropyl-dihydro-fluvastatin-tetranor-glucuronide beta-glucuronidase
   des-isopropyl-dihydro-fluvastatin-tetranor-glucuronide + H2O → des-isopropyl-dihydro-fluvastatin-tetranor + D-glucuronate  (cytosol)
   Genes: 926027.3.191_56.peg

91. Galantamine Glucuronide beta-glucuronidase
   Galantamine Glucuronide + H2O → D-glucuronate + Galantamine  (cytosol)
   Genes: 926027.3.191_56.peg

92. Gemfibrozil 1-O-Beta-Glucuronide beta-glucuronidase
   Gemfibrozil 1-O-Beta-Glucuronide + H2O → D-glucuronate + Gemfibrozil + H+  (cytosol)
   Genes: 926027.3.191_56.peg

93. M3 Glucuronide beta-glucuronidase
   M3 Glucuronide + H2O → D-glucuronate + Gemfibrozil M3 (Benzoic Acid Metabolite) + H+  (cytosol)
   Genes: 926027.3.191_56.peg

94. M2 Glucuronide beta-glucuronidase
   M2 Glucuronide + H2O → D-glucuronate + Gemfibrozil M2 (Benzyl Alcohol Metabolite) + H+  (cytosol)
   Genes: 926027.3.191_56.peg

95. M1 Glucuronide beta-glucuronidase
   M1 Glucuronide + H2O → D-glucuronate + Gemfibrozil M1 (4-Ring Hydroxylated Metabolite) + H+  (cytosol)
   Genes: 926027.3.191_56.peg

96. glucuronide-thiomethyl-acetaminophen conjugate beta-glucuronidase
   glucuronide-thiomethyl-acetaminophen conjugate + H2O → D-glucuronate + thiomethyl-conjugate-acetaminophen  (cytosol)
   Genes: 926027.3.191_56.peg

97. H+/K+ Gastric/Non-Gastric P-ATPase And ABC ATPase, periplasmatic, EC 3.6.3.10, 3.6.3.12
   ATP [cytosol] + H2O [cytosol] + potassium [periplasm] → ADP [cytosol] + H+ [periplasm] + potassium [cytosol] + phosphate [cytosol]

98. Hesperetin 3 7-Diglucuronide beta-glucuronidase
   H2O + Hesperetin 3,7-Diglucuronide → D-glucuronate + Hesperetin 7-O-Glucuronide (Aglycone Of Hesperidin)  (cytosol)
   Genes: 926027.3.191_56.peg

99. Hesperetin 7-O-Glucuronide (Aglycone Of Hesperidin) beta-glucuronidase
   H2O + Hesperetin 7-O-Glucuronide (Aglycone Of Hesperidin) → D-glucuronate + Hesperetin  (cytosol)
   Genes: 926027.3.191_56.peg

100. Hesperetin 3 7-Diglucuronide beta-glucuronidase
   H2O + Hesperetin 3,7-Diglucuronide → D-glucuronate + Hesperetin 3-O-Glucuronide (Aglycone Of Hesperidin)  (cytosol)
   Genes: 926027.3.191_56.peg

101. Hesperetin 3-O-Glucuronide (Aglycone Of Hesperidin) beta-glucuronidase
   H2O + Hesperetin 3-O-Glucuronide (Aglycone Of Hesperidin) → D-glucuronate + Hesperetin  (cytosol)
   Genes: 926027.3.191_56.peg

102. Hesperetin 3-O-Glucuronide 7-Sulfate beta-glucuronidase
   H2O + Hesperetin 3-O-Glucuronide 7-Sulfate → D-glucuronate + H+ + Hesperetin 7-O-Sulfate  (cytosol)
   Genes: 926027.3.191_56.peg

103. Hesperetin 7-O-Glucuronide 3-Sulfate beta-glucuronidase
   H2O + Hesperetin 7-O-Glucuronide 3-Sulfate → D-glucuronate + H+ + Hesperetin 3-O-Sulfate  (cytosol)
   Genes: 926027.3.191_56.peg

104. ibuprofen acyl glucuronide beta-glucuronidase
   H2O + ibuprofen acyl glucuronide → D-glucuronate + H+ + ibuprofen-S  (cytosol)
   Genes: 926027.3.191_56.peg

105. Indomethacin Glucuronide beta-glucuronidase
   H2O + Indomethacin Glucuronide → D-glucuronate + H+ + Indomethacin  (cytosol)
   Genes: 926027.3.191_56.peg

106. Indanyl Glucuronide M1 beta-glucuronidase
   H2O + Indanyl Glucuronide M1 → D-glucuronate + H+ + Indinavir  (cytosol)
   Genes: 926027.3.191_56.peg

107. 5-aminosalicylic acid acetylation
   Acetyl-CoA + Isoniazid ⇌ N-Acetylisoniazid + CoA  (cytosol)
   Genes: 926027.3.4827_48.peg

108. Isosorbide 5-Mononitrate 2-Beta-D-Glucuronide beta-glucuronidase
   H2O + Isosorbide 5-Mononitrate 2-Beta-D-Glucuronide → D-glucuronate + Isosorbide 5-Mononitrate  (cytosol)
   Genes: 926027.3.191_56.peg

109. Ketoprofen Glucuronide beta-glucuronidase
   H2O + Ketoprofen Glucuronide → D-glucuronate + H+ + Ketoprofen (2-(3-Benzoylphenyl)Propionic Acid)  (cytosol)
   Genes: 926027.3.191_56.peg

110. Losartan-N1-glucuronide beta-glucuronidase
   H2O + Losartan-N1-glucuronide → D-glucuronate + H+ + Losartan  (cytosol)
   Genes: 926027.3.191_56.peg

111. Losartan-M4 (glucuronide derivative) beta-glucuronidase
   H2O + Losartan-M4 (glucuronide derivative) → D-glucuronate + H+ + Losartan-E3174/ losartan-M6  (cytosol)
   Genes: 926027.3.191_56.peg

112. Losartan-N2-glucuronide / Losartan-M7 beta-glucuronidase
   H2O + Losartan-N2-glucuronide / Losartan-M7 → D-glucuronate + H+ + Losartan  (cytosol)
   Genes: 926027.3.191_56.peg

113. Midazolam-glucuronide beta-glucuronidase
   H2O + Midazolam-Glucuronide → D-glucuronate + H+ + Midazolam  (cytosol)
   Genes: 926027.3.191_56.peg

114. Midazolam Glucuronide beta-glucuronidase
   H2O + Midazolam Glucuronide → D-glucuronate + Midazolam  (cytosol)
   Genes: 926027.3.191_56.peg

115. Misonidazole Glucuronide beta-glucuronidase
   H2O + Misonidazole Glucuronide → D-glucuronate + Misonidazole  (cytosol)
   Genes: 926027.3.191_56.peg

116. Morphine 3-Glucuronide beta-glucuronidase
   H2O + Morphine 3-Glucuronide → D-glucuronate + H+ + Morphine  (cytosol)
   Genes: 926027.3.191_56.peg

117. Morphine 6-Glucuronide beta-glucuronidase
   H2O + Morphine 6-Glucuronide → D-glucuronate + H+ + Morphine  (cytosol)
   Genes: 926027.3.191_56.peg

118. Metronidazole Beta-D-Glucuronide beta-glucuronidase
   H2O + Metronidazole Beta-D-Glucuronide → D-glucuronate + Metronidazole  (cytosol)
   Genes: 926027.3.191_56.peg

119. Nisoldipine (M5) Glucuronide beta-glucuronidase
   H2O + Nisoldipine (M5) Glucuronide → D-glucuronate + H+ + Nisoldipine (M5)  (cytosol)
   Genes: 926027.3.191_56.peg

120. Norverapamil Glucuronide beta-glucuronidase
   H2O + H+ + Norverapamil Glucuronide → D-glucuronate + Norverapamil  (cytosol)
   Genes: 926027.3.191_56.peg

121. beta-glucuronidase reaction product export Norverapamil, periplasmatic
   Norverapamil [cytosol] → Norverapamil [periplasm]

122. Nitrazepam Microbiota nitroreduction, periplasmatic
   3 H+ [periplasm] + 3 NADPH [cytosol] + Nitrazepam, Benzalin, Neozepam [periplasm] ⇌ 7-Amino Nitrozepam [periplasm] + 2 H2O [periplasm] + 3 NADP+ [cytosol]

123. N-Hydroxylated Phenacetin Glucuronide beta-glucuronidase
   N-Hydroxylated Phenacetin Glucuronide + H2O → N-Hydroxylated Phenacetin + D-glucuronate  (cytosol)
   Genes: 926027.3.191_56.peg

124. O-Desmethylepigalantamine Glucuronide beta-glucuronidase
   H2O + O-Desmethylepigalantamine Glucuronide → D-glucuronate + O-Desmethylepigalantamine  (cytosol)
   Genes: 926027.3.191_56.peg

125. O-Desmethylgalantamine Glucuronide beta-glucuronidase
   H2O + O-Desmethylgalantamine Glucuronide → D-glucuronate + O-Desmethylgalantamine  (cytosol)
   Genes: 926027.3.191_56.peg

126. Etravarine Monohydroxylated Glucuronide (M7) beta-glucuronidase
   H2O + Etravarine Monohydroxylated Glucuronide (M7) → D-glucuronate + H+ + Etravarine Monohydroxylated (M1, M2, M3)  (cytosol)
   Genes: 926027.3.191_56.peg

127. Phenobarbital O-Glucuronide beta-glucuronidase
   H2O + Phenobarbital O-Glucuronide → D-glucuronate + P-Hydroxyphenobarbital  (cytosol)
   Genes: 926027.3.191_56.peg

128. 3-(3-Hydroxyphenyl)Propionate Glucuronide beta-glucuronidase
   H2O + 3-(3-Hydroxyphenyl)Propionate Glucuronide → D-glucuronate + p-hydroxyphenylpropionic acid  (cytosol)
   Genes: 926027.3.191_56.peg

129. Phenacetin Glucuronide beta-glucuronidase
   H2O + Phenacetin Glucuronide → N-Hydroxylated Phenacetin + D-glucuronate  (cytosol)
   Genes: 926027.3.191_56.peg

130. Probenecid Acyl Beta-D-Glucuronide beta-glucuronidase
   H2O + Probenecid Acyl Beta-D-Glucuronide → D-glucuronate + H+ + Probenecid  (cytosol)
   Genes: 926027.3.191_56.peg

131. Prontosil Glucuronide beta-glucuronidase
   H2O + Prontosil Glucuronide → D-glucuronate + Prontosil  (cytosol)
   Genes: 926027.3.191_56.peg

132. Propranolol Glucuronide beta-glucuronidase
   H2O + Propranolol Glucuronide → D-glucuronate + Propranolol  (cytosol)
   Genes: 926027.3.191_56.peg

133. Paroxetine Mii Glucuronide beta-glucuronidase
   H2O + Paroxetine Mii Glucuronide → D-glucuronate + H+ + Paroxetine Mii  (cytosol)
   Genes: 926027.3.191_56.peg

134. Paroxetine Mi Glucuronide beta-glucuronidase
   H2O + Paroxetine Mi Glucuronide → D-glucuronate + H+ + Paroxetine Mi  (cytosol)
   Genes: 926027.3.191_56.peg

135. pitavastatin-glucuronide beta-glucuronidase
   2 H2O + pitavastatin-glucuronide → 2 D-glucuronate + 2 H+ + pitavastatin  (cytosol)
   Genes: 926027.3.191_56.peg

136. pravastatin glucuronide beta-glucuronidase
   H2O + pravastatin glucuronide → D-glucuronate + pravastatin  (cytosol)
   Genes: 926027.3.191_56.peg

137. Lactam N-Glucuronide Of R406 beta-glucuronidase
   H2O + Lactam N-Glucuronide Of R406 → D-glucuronate + H+ + R406  (cytosol)
   Genes: 926027.3.191_56.peg

138. Glucuronide R529 beta-glucuronidase
   H2O + Glucuronide R529 → D-glucuronate + H+ + R529  (cytosol)
   Genes: 926027.3.191_56.peg

139. Regorafenib-glucuronide beta-glucuronidase
   H2O + regorafenib-N-ß-glucuronide → D-glucuronate + H+ + Regorafenib  (cytosol)
   Genes: 926027.3.191_56.peg

140. Repaglinide Acyl-Beta-D-Glucuronide beta-glucuronidase
   H2O + Repaglinide Acyl-Beta-D-Glucuronide → D-glucuronate + H+ + Repaglinide  (cytosol)
   Genes: 926027.3.191_56.peg

141. SKF 104557 Carbamyl Glucuronide beta-glucuronidase
   H2O + SKF 104557 Carbamyl Glucuronide → CO2 + D-glucuronate + H+ + SKF 104557 (N-Despropyl Ropinirole)  (cytosol)
   Genes: 926027.3.191_56.peg

142. SKF 96990 Glucuronide beta-glucuronidase
   H2O + SKF 96990 Glucuronide → D-glucuronate + SKF 96990  (cytosol)
   Genes: 926027.3.191_56.peg

143. SKF 89124 Glucuronide beta-glucuronidase
   H2O + SKF 89124 Glucuronide → D-glucuronate + Hydroxy Ropinirole  (cytosol)
   Genes: 926027.3.191_56.peg

144. rosuvastatin-glucuronide beta-glucuronidase
   2 H2O + rosuvastatin-glucuronide → 2 D-glucuronate + 2 H+ + rosuvastatin  (cytosol)
   Genes: 926027.3.191_56.peg

145. R-6-Hydroxywarfarin Glucuronate beta-glucuronidase
   R-6-Hydroxywarfarin Glucuronate + H2O → R-6-Hydroxywarfarin + D-glucuronate + 2 H+  (cytosol)
   Genes: 926027.3.191_56.peg

146. R-7-Hydroxy Warfarin Glucuronate beta-glucuronidase
   R-7-Hydroxy Warfarin Glucuronate + H2O → R-7-Hydroxywarfarin + D-glucuronate + 2 H+  (cytosol)
   Genes: 926027.3.191_56.peg

147. R-8-Hydroxywarfarin Glucuronate beta-glucuronidase
   R-8-Hydroxywarfarin Glucuronate + H2O → R-8-Hydroxywarfarin + D-glucuronate + 2 H+  (cytosol)
   Genes: 926027.3.191_56.peg

148. SCH 488128 beta-glucuronidase
   H2O + SCH 488128 → Ezetimibe + D-glucuronate  (cytosol)
   Genes: 926027.3.191_56.peg

149. SCH 57871 Glucuronide beta-glucuronidase
   H2O + SCH 57871 Glucuronide → D-glucuronate + SCH 57871  (cytosol)
   Genes: 926027.3.191_56.peg

150. Selenate reductase (2-demethylmenaquinone), periplasmatic
   2-Demethylmenaquinol 8 [cytosol] + selenate [periplasm] → 2-Demethylmenaquinone 8 [cytosol] + H2O [periplasm] + selenite [periplasm]

151. Selenate reductase (Menaquinol), periplasmatic
   Menaquinol 8 [cytosol] + selenate [periplasm] → H2O [periplasm] + Menaquinone 8 [cytosol] + selenite [periplasm]

152. Nw 1689 Acyl Glucuronide beta-glucuronidase
   H2O + Nw 1689 Acyl Glucuronide → D-glucuronate + H+ + Nw 1689 (N-Dealkylated Safinamide)  (cytosol)
   Genes: 926027.3.191_56.peg

153. Sulfathiazole Glucuronide beta-glucuronidase
   H2O + Sulfathiazole Glucuronide → D-glucuronate + Sulfathiazole  (cytosol)
   Genes: 926027.3.191_56.peg

154. simvastatin-acyl-glucuronide beta-glucuronidase
   H2O + simvastatin-acyl-glucuronide → D-glucuronate + H+ + simvastatin dihydroxy acid form  (cytosol)
   Genes: 926027.3.191_56.peg

155. 2-Sulfamoylacetylphenol Glucuronide beta-glucuronidase
   H2O + 2-Sulfamoylacetylphenol Glucuronide → D-glucuronate + H+ + 2-Sulfamoylacetylphenol  (cytosol)
   Genes: 926027.3.191_56.peg

156. SN38 glucuronide beta-glucuronidase
   H2O + SN38 glucuronide → D-glucuronate + H+ + SN-38  (cytosol)
   Genes: 926027.3.191_56.peg

157. Sulfinpyrazone Glucuronide beta-glucuronidase
   H2O + Sulfinpyrazone Glucuronide → D-glucuronate + Sulfinpyrazone  (cytosol)
   Genes: 926027.3.191_56.peg

158. Sulfinpyrazone Sulfone Glucuronide beta-glucuronidase
   H2O + Sulfinpyrazone Sulfone Glucuronide → D-glucuronate + Sulfinpyrazone Sulfone  (cytosol)
   Genes: 926027.3.191_56.peg

159. Sitagliptin M3 (Ether Glucuronide Conjugate Of A Hydroxylated Derivative) beta-glucuronidase
   H2O + Sitagliptin M3 (Ether Glucuronide Conjugate Of A Hydroxylated Derivative) → D-glucuronate + Sitagliptin  (cytosol)
   Genes: 926027.3.191_56.peg

160. Sitagliptin M4 (N-Carbomyl Glucuronide Conjugate) beta-glucuronidase
   H2O + H+ + Sitagliptin M4 (N-Carbomyl Glucuronide Conjugate) → CO2 + D-glucuronate + Sitagliptin  (cytosol)
   Genes: 926027.3.191_56.peg

161. S-4-Hydroxywarfarin Glucuronate beta-glucuronidase
   S-4-Hydroxywarfarin Glucuronate + H2O → S-4-Hydroxywarfarin + D-glucuronate + 2 H+  (cytosol)
   Genes: 926027.3.191_56.peg

162. S-6-Hydroxywarfarin Glucuronate beta-glucuronidase
   S-6-Hydroxywarfarin Glucuronate + H2O → S-6-Hydroxywarfarin + D-glucuronate + 2 H+  (cytosol)
   Genes: 926027.3.191_56.peg

163. N-(2-Methyl-3-Chlorophenyl)-Anthranilic Acid beta-glucuronidase
   H2O + N-(2-Methyl-3-Chlorophenyl)-Anthranilic Acid → D-glucuronate + H+ + Tolfenamic Acid  (cytosol)
   Genes: 926027.3.191_56.peg

164. Troglitazone Glucuronide beta-glucuronidase
   H2O + Troglitazone Glucuronide → D-glucuronate + Troglitazone  (cytosol)
   Genes: 926027.3.191_56.peg

165. NAD(P) transhydrogenase, periplasmatic, EC 1.6.1.1
   2 H+ [periplasm] + NADH [cytosol] + NADP+ [cytosol] → 2 H+ [cytosol] + NAD+ [cytosol] + NADPH [cytosol]

166. N-(2-Hydroxymethyl-3-Chlorophenyl)-Anthranilic Acid beta-glucuronidase
   H2O + N-(2-Hydroxymethyl-3-Chlorophenyl)-Anthranilic Acid → D-glucuronate + H+ + Tolfenamic Acid 2  (cytosol)
   Genes: 926027.3.191_56.peg

167. N-(2-Hydroxymethyl-3-Chloro-4-Hydroxyphenyl)-Anthranilic Acid beta-glucuronidase
   H2O + N-(2-Hydroxymethyl-3-Chloro-4-Hydroxyphenyl)-Anthranilic Acid → D-glucuronate + H+ + Tolfenamic Acid 2A  (cytosol)
   Genes: 926027.3.191_56.peg

168. N-(2-Formyl-3-Chlorophenyl) Anthranilic Acid beta-glucuronidase
   H2O + N-(2-Formyl-3-Chlorophenyl) Anthranilic Acid → D-glucuronate + H+ + Tolfenamic Acid 3  (cytosol)
   Genes: 926027.3.191_56.peg

169. Tolfenamic Acid M4A beta-glucuronidase
   H2O + Tolfenamic Acid M4A → D-glucuronate + H+ + Tolfenamic Acid 1A  (cytosol)
   Genes: 926027.3.191_56.peg

170. N-(2-Methyl-3- Chloro-4-Hydroxyphenyl)-Anthranilic Acid beta-glucuronidase
   H2O + N-(2-Methyl-3- Chloro-4-Hydroxyphenyl)-Anthranilic Acid → D-glucuronate + H+ + Tolfenamic Acid 1A  (cytosol)
   Genes: 926027.3.191_56.peg

171. Tolfenamic Acid M5A beta-glucuronidase
   H2O + Tolfenamic Acid M5A → D-glucuronate + Tolfenamic Acid 1B  (cytosol)
   Genes: 926027.3.191_56.peg

172. Tolfenamic Acid M5B beta-glucuronidase
   H2O + Tolfenamic Acid M5B → D-glucuronate + N-(2-Methyl-3-Chloro-5-Hydroxyphenyl)-Anthranilic Acid  (cytosol)
   Genes: 926027.3.191_56.peg

173. N-(2-Methyl-3-Chloro-5-Hydroxyphenyl)-Anthranilic Acid beta-glucuronidase
   H2O + N-(2-Methyl-3-Chloro-5-Hydroxyphenyl)-Anthranilic Acid → D-glucuronate + H+ + Tolfenamic Acid 1B  (cytosol)
   Genes: 926027.3.191_56.peg

174. N-(2-Carboxy-3-Chlorophenyl)-Anthranilic Acid beta-glucuronidase
   H2O + N-(2-Carboxy-3-Chlorophenyl)-Anthranilic Acid → D-glucuronate + H+ + Tolfenamic Acid 4  (cytosol)
   Genes: 926027.3.191_56.peg

175. N-(2-Methyl-3-Chloro-4-Metoxyphenyl)-Anthranilic Acid beta-glucuronidase
   H2O + N-(2-Methyl-3-Chloro-4-Metoxyphenyl)-Anthranilic Acid → D-glucuronate + H+ + Tolfenamic Acid 1X  (cytosol)
   Genes: 926027.3.191_56.peg

176. Telmisartan Glucuronide beta-glucuronidase
   H2O + Telmisartan Glucuronide → D-glucuronate + H+ + Telmisartan  (cytosol)
   Genes: 926027.3.191_56.peg

177. Tolcapone N-Acetyl Amino Glucuronide beta-glucuronidase
   H2O + Tolcapone N-Acetyl Amino Glucuronide → D-glucuronate + Tolcapone N-Acetyl Amino Metabolite  (cytosol)
   Genes: 926027.3.191_56.peg

178. Tolcapone Amine Glucuronide beta-glucuronidase
   H2O + Tolcapone Amine Glucuronide → D-glucuronate + Tolcapone Amine Derivative  (cytosol)
   Genes: 926027.3.191_56.peg

179. Tolcapone 3-Beta-D-Glucuronide beta-glucuronidase
   H2O + Tolcapone 3-Beta-D-Glucuronide → D-glucuronate + Tolcapone  (cytosol)
   Genes: 926027.3.191_56.peg

180. Tempol 1-O-Glucuronide And 4-O-Glucoside beta-glucuronidase
   H2O + Tempol 1-O-Glucuronide And 4-O-Glucoside → D-glucuronate + H+ + Tempol 4-O-Glucoside  (cytosol)
   Genes: 926027.3.191_56.peg

181. Tempol 4-O-Glucuronide beta-glucuronidase
   H2O + Tempol 4-O-Glucuronide → D-glucuronate + H+ + Tempol Hydroxylamine  (cytosol)
   Genes: 926027.3.191_56.peg

182. thiomethyl-sulphoxide-acetaminophen-glucuronide beta-glucuronidase
   H2O + thiomethyl-sulphoxide-acetaminophen-glucuronide → D-glucuronate + thiomethyl-sulphoxide-conjugate-acetaminophen  (cytosol)
   Genes: 926027.3.191_56.peg

183. Eltrombopag M3 (Glucuronide Conjugate) beta-glucuronidase
   2 S-Adenosyl-L-homocysteine + Eltrombopag M3 (Glucuronide Conjugate) + 4 H+ + 2 NADH → 2 S-Adenosyl-L-methionine + D-glucuronate + 2 NAD+ + Sb-611855 (Intermediate Of M3)  (cytosol)
   Genes: 926027.3.191_56.peg

184. glucuronide-conjugate of 3-methoxy-acetaminophen beta-glucuronidase
   S-Adenosyl-L-methionine + glucuronide-conjugate of 3-methoxy-acetaminophen + H2O → 3-methoxy-acetaminophen + S-Adenosyl-L-homocysteine + D-glucuronate + H+  (cytosol)
   Genes: 926027.3.191_56.peg

Subsystem: Drug metabolism